One subsystem of blankName (saracardoso/Metabolic_Models), a genome-scale metabolic model of Homo sapiens: 169 reactions and 205 genes (part 2 of 2).

82. MAR01163, EC 4.2.1.17
   5-oxo-12(R)-hydroxy-eicosa-(2E,8E,10E,14Z)-tetraenoyl-CoA + H2O → 3(S),12(R)-dihydroxy-5-oxo-eicosa-(8E,10E,14Z)-trienoyl-CoA  (mitochondria)
   Genes: HADHA and EHHADH and ECHS1
   Evidence: PMID 7649996
   MetaNetX MNXR103876

83. MAR01165, EC 1.1.1.35, 1.1.1.211
   3(S),12(R)-dihydroxy-5-oxo-eicosa-(8E,10E,14Z)-trienoyl-CoA + NAD+ → 3,5-dioxo-12(R)-hydroxy-eicosa-(8E,10E,14Z)-trienoyl-CoA + H+ + NADH  (mitochondria)
   Genes: HSD17B10 and HADHA and HADH
   Evidence: PMID 7649996
   MetaNetX MNXR103877

84. MAR01167, EC 2.3.1.16, 1.1.1.211
   3,5-dioxo-12(R)-hydroxy-eicosa-(8E,10E,14Z)-trienoyl-CoA + CoA → 3-oxo-10(R)-hydroxy-octadeca-(6E,8E,12Z)-trienoyl-CoA + acetyl-CoA  (mitochondria)
   Genes: HADHA and HADHB and ACAA2
   Evidence: PMID 7649996
   MetaNetX MNXR103875

85. MAR01170, EC 3.1.2.2
   3-oxo-10(R)-hydroxy-octadeca-(6E,8E,12Z)-trienoyl-CoA + H2O → 3-oxo-10(R)-hydroxy-octadeca-(6E,8E,12Z)-trienoate + CoA + H+  (mitochondria)
   Genes: ACOT7 or ACOT2 or BAAT or ACOT4 or ACOT1 or ACOT6
   Evidence: PMID 11673457
   MetaNetX MNXR103878

86. MAR01162, EC 1.3.3.6
   5-oxo-12(R)-hydroxy-eicosa-(8E,10E,14Z)-trienoyl-CoA + O2 → 5-oxo-12(R)-hydroxy-eicosa-(2E,8E,10E,14Z)-tetraenoyl-CoA + H2O2  (peroxisome)
   Genes: ACOX3 or ACOX1
   Evidence: PMID 7649996
   MetaNetX MNXR103872

87. MAR01164, EC 4.2.1.17
   5-oxo-12(R)-hydroxy-eicosa-(2E,8E,10E,14Z)-tetraenoyl-CoA + H2O → 3(S),12(R)-dihydroxy-5-oxo-eicosa-(8E,10E,14Z)-trienoyl-CoA  (peroxisome)
   Genes: HADHA and EHHADH and ECI1 and ECI2
   Evidence: PMID 7649996
   MetaNetX MNXR103876

88. MAR01166, EC 1.1.1.35, 1.1.1.211
   3(S),12(R)-dihydroxy-5-oxo-eicosa-(8E,10E,14Z)-trienoyl-CoA + NAD+ → 3,5-dioxo-12(R)-hydroxy-eicosa-(8E,10E,14Z)-trienoyl-CoA + H+ + NADH  (peroxisome)
   Genes: ACAA1 and EHHADH and HSD17B4
   Evidence: PMID 7649996
   MetaNetX MNXR103877

89. MAR01168, EC 2.3.1.16
   3,5-dioxo-12(R)-hydroxy-eicosa-(8E,10E,14Z)-trienoyl-CoA + CoA → 3-oxo-10(R)-hydroxy-octadeca-(6E,8E,12Z)-trienoyl-CoA + acetyl-CoA  (peroxisome)
   Genes: ACAA1 and MYO5B
   Evidence: PMID 7649996
   MetaNetX MNXR103875

90. MAR01171, EC 3.1.2.2
   3-oxo-10(R)-hydroxy-octadeca-(6E,8E,12Z)-trienoyl-CoA + H2O → 3-oxo-10(R)-hydroxy-octadeca-(6E,8E,12Z)-trienoate + CoA + H+  (peroxisome)
   Genes: ACOT7 or ACOT2 or BAAT or ACOT4 or ACOT1 or ACOT6
   Evidence: PMID 11673457
   MetaNetX MNXR103878

91. MAR01186
   5-oxo-(6E)-12-epi-LTB4 ⇌ 5-oxo-12-HETE  (cytosol)
   Evidence: PMID 1326548, 7929234

92. MAR01190, EC 1.1.1.184
   5-oxo-(6E)-12-epi-LTB4 + H+ + NADPH ⇌ 6-trans-12-epi-LTB4 + NADP+  (cytosol)
   Genes: DHRS4 or CBR1 or CBR3
   Evidence: PMID 9694844

93. MAR01191, EC 1.1.1.184
   5-oxo-(6E)-12-epi-LTB4 + H+ + NADPH ⇌ 6-trans-12-epi-LTB4 + NADP+  (mitochondria)
   Genes: DHRS4 or CBR1 or CBR3
   Evidence: PMID 9694844

94. MAR01192, EC 1.1.1.184
   5-oxo-(6E)-12-epi-LTB4 + H+ + NADPH ⇌ 6-trans-12-epi-LTB4 + NADP+  (peroxisome)
   Genes: DHRS4 or CBR1 or CBR3
   Evidence: PMID 9694844

95. MAR01193, EC 1.14.14.1
   5-oxo-(6E)-12-epi-LTB4 + H+ + NADPH ⇌ 6,7-dihydro-5-oxo-12-epi-LTB4 + NADP+  (cytosol)
   Genes: CYP3A43 or CYP2D6 or CYP3A5 or CYP2C18 or CYP2E1 or CYP2J2 or CYP19A1 or CYP1B1 or CYP2C9 or CYP2C8 or CYP1A1 or CYP1A2 or CYP4B1 or CYP2U1 or CYP3A4 or CYP3A7 or CYP2C19 or CYP2S1 or CYP4F11 or CYP4Z1 or CYP4F12 or CYP4X1 or CYP4F8 or CYP2B6 or CYP2F1 or CYP2A13 or CYP2A7 or CYP2A6 or CYP3A7-CYP3A51P
   Evidence: PMID 9694844

96. MAR01197
   6,7-dihydro-12-epi-LTB4 + NADP+ ⇌ 6,7-dihydro-5-oxo-12-epi-LTB4 + H+ + NADPH  (cytosol)

97. MAR01200, EC 6.2.1.3
   5-oxo-12(S)-hydroxy-eicosa-(8E,10E,14Z)-trienoyl-CoA + AMP + PPi ⇌ 6,7-dihydro-5-oxo-12-epi-LTB4 + ATP + CoA  (cytosol)
   Genes: ACSL4 or ACSBG1 or ACSL3 or ACSBG2 or SLC27A2 or ACSL1 or ACSL6 or ACSL5 or MEIKIN
   Evidence: PMID 9784915
   MetaNetX MNXR103884

98. MAR01194, EC 1.14.14.1
   5-oxo-(6E)-12-epi-LTB4 + H+ + NADPH ⇌ 6,7-dihydro-5-oxo-12-epi-LTB4 + NADP+  (mitochondria)
   Genes: CYP3A43 or CYP2D6 or CYP3A5 or CYP2C18 or CYP2E1 or CYP2J2 or CYP19A1 or CYP1B1 or CYP2C9 or CYP2C8 or CYP1A1 or CYP1A2 or CYP4B1 or CYP2U1 or CYP3A4 or CYP3A7 or CYP2C19 or CYP2S1 or CYP4F11 or CYP4Z1 or CYP4F12 or CYP4X1 or CYP4F8 or CYP2B6 or CYP2F1 or CYP2A13 or CYP2A7 or CYP2A6 or CYP3A7-CYP3A51P
   Evidence: PMID 9694844

99. MAR01198
   6,7-dihydro-12-epi-LTB4 + NADP+ ⇌ 6,7-dihydro-5-oxo-12-epi-LTB4 + H+ + NADPH  (mitochondria)

100. MAR01201, EC 6.2.1.3
   5-oxo-12(S)-hydroxy-eicosa-(8E,10E,14Z)-trienoyl-CoA + AMP + PPi ⇌ 6,7-dihydro-5-oxo-12-epi-LTB4 + ATP + CoA  (mitochondria)
   Genes: ACSL4 or ACSBG1 or ACSL3 or ACSBG2 or SLC27A2 or ACSL1 or ACSL6 or ACSL5 or MEIKIN
   Evidence: PMID 9784915
   MetaNetX MNXR103884

101. MAR01195, EC 1.14.14.1
   5-oxo-(6E)-12-epi-LTB4 + H+ + NADPH ⇌ 6,7-dihydro-5-oxo-12-epi-LTB4 + NADP+  (endoplasmic reticulum)
   Genes: CYP3A43 or CYP2D6 or CYP3A5 or CYP2C18 or CYP2E1 or CYP2J2 or CYP19A1 or CYP1B1 or CYP2C9 or CYP2C8 or CYP1A1 or CYP1A2 or CYP4B1 or CYP2U1 or CYP3A4 or CYP3A7 or CYP2C19 or CYP2S1 or CYP4F11 or CYP4Z1 or CYP4F12 or CYP4X1 or CYP4F8 or CYP2B6 or CYP2F1 or CYP2A13 or CYP2A7 or CYP2A6 or CYP3A7-CYP3A51P
   Evidence: PMID 9694844

102. MAR01202, EC 6.2.1.3
   5-oxo-12(S)-hydroxy-eicosa-(8E,10E,14Z)-trienoyl-CoA + AMP + PPi ⇌ 6,7-dihydro-5-oxo-12-epi-LTB4 + ATP + CoA  (endoplasmic reticulum)
   Genes: ACSL4 or ACSBG1 or ACSL3 or ACSBG2 or SLC27A2 or ACSL1 or ACSL6 or ACSL5 or MEIKIN
   Evidence: PMID 9784915
   MetaNetX MNXR103884

103. MAR01196, EC 1.14.14.1
   5-oxo-(6E)-12-epi-LTB4 + H+ + NADPH ⇌ 6,7-dihydro-5-oxo-12-epi-LTB4 + NADP+  (peroxisome)
   Genes: CYP3A43 or CYP2D6 or CYP3A5 or CYP2C18 or CYP2E1 or CYP2J2 or CYP19A1 or CYP1B1 or CYP2C9 or CYP2C8 or CYP1A1 or CYP1A2 or CYP4B1 or CYP2U1 or CYP3A4 or CYP3A7 or CYP2C19 or CYP2S1 or CYP4F11 or CYP4Z1 or CYP4F12 or CYP4X1 or CYP4F8 or CYP2B6 or CYP2F1 or CYP2A13 or CYP2A7 or CYP2A6 or CYP3A7-CYP3A51P
   Evidence: PMID 9694844

104. MAR01199
   6,7-dihydro-12-epi-LTB4 + NADP+ ⇌ 6,7-dihydro-5-oxo-12-epi-LTB4 + H+ + NADPH  (peroxisome)

105. MAR01203, EC 6.2.1.3
   5-oxo-12(S)-hydroxy-eicosa-(8E,10E,14Z)-trienoyl-CoA + AMP + PPi ⇌ 6,7-dihydro-5-oxo-12-epi-LTB4 + ATP + CoA  (peroxisome)
   Genes: ACSL4 or ACSBG1 or ACSL3 or ACSBG2 or SLC27A2 or ACSL1 or ACSL6 or ACSL5 or MEIKIN
   Evidence: PMID 9784915
   MetaNetX MNXR103884

106. MAR01204, EC 1.3.3.6
   5-oxo-12(S)-hydroxy-eicosa-(8E,10E,14Z)-trienoyl-CoA + O2 → 5-oxo-12(S)-hydroxy-eicosa-(2E,8E,10E,14Z)-tetraenoyl-CoA + H2O2  (mitochondria)
   Genes: ACOX3 or ACOX1
   Evidence: PMID 7649996
   MetaNetX MNXR103880

107. MAR01206, EC 4.2.1.17
   5-oxo-12(S)-hydroxy-eicosa-(2E,8E,10E,14Z)-tetraenoyl-CoA + H2O → 3(S),12(S)-dihydroxy-5-oxo-eicosa-(8E,10E,14Z)-trienoyl-CoA  (mitochondria)
   Genes: HADHA and EHHADH and ECHS1
   Evidence: PMID 7649996
   MetaNetX MNXR103883

108. MAR01208, EC 1.1.1.35, 1.1.1.211
   3(S),12(S)-dihydroxy-5-oxo-eicosa-(8E,10E,14Z)-trienoyl-CoA + NAD+ → 3,5-dioxo-12(S)-hydroxy-eicosa-(8E,10E,14Z)-trienoyl-CoA + H+ + NADH  (mitochondria)
   Genes: HSD17B10 and HADHA and HADH
   Evidence: PMID 7649996
   MetaNetX MNXR103879

109. MAR01210, EC 2.3.1.16, 1.1.1.211
   3,5-dioxo-12(S)-hydroxy-eicosa-(8E,10E,14Z)-trienoyl-CoA + CoA → 3-oxo-10(S)-hydroxy-octadeca-(6E,8E,12Z)-trienoyl-CoA + acetyl-CoA  (mitochondria)
   Genes: HADHA and HADHB and ACAA2
   Evidence: PMID 7649996
   MetaNetX MNXR103881

110. MAR01212, EC 3.1.2.2
   3-oxo-10(S)-hydroxy-octadeca-(6E,8E,12Z)-trienoyl-CoA + H2O → 3-oxo-10(S)-hydroxy-octadeca-(6E,8E,12Z)-trienoate + CoA + H+  (mitochondria)
   Genes: ACOT7 or ACOT2 or BAAT or ACOT4 or ACOT1 or ACOT6
   Evidence: PMID 11673457
   MetaNetX MNXR103882

111. MAR01205, EC 1.3.3.6
   5-oxo-12(S)-hydroxy-eicosa-(8E,10E,14Z)-trienoyl-CoA + O2 → 5-oxo-12(S)-hydroxy-eicosa-(2E,8E,10E,14Z)-tetraenoyl-CoA + H2O2  (peroxisome)
   Genes: ACOX3 or ACOX1
   Evidence: PMID 7649996
   MetaNetX MNXR103880

112. MAR01207, EC 4.2.1.17
   5-oxo-12(S)-hydroxy-eicosa-(2E,8E,10E,14Z)-tetraenoyl-CoA + H2O → 3(S),12(S)-dihydroxy-5-oxo-eicosa-(8E,10E,14Z)-trienoyl-CoA  (peroxisome)
   Genes: HADHA and EHHADH and ECI1 and ECI2
   Evidence: PMID 7649996
   MetaNetX MNXR103883

113. MAR01209, EC 1.1.1.35, 1.1.1.211
   3(S),12(S)-dihydroxy-5-oxo-eicosa-(8E,10E,14Z)-trienoyl-CoA + NAD+ → 3,5-dioxo-12(S)-hydroxy-eicosa-(8E,10E,14Z)-trienoyl-CoA + H+ + NADH  (peroxisome)
   Genes: ACAA1 and EHHADH and HSD17B4
   Evidence: PMID 7649996
   MetaNetX MNXR103879

114. MAR01211, EC 2.3.1.16
   3,5-dioxo-12(S)-hydroxy-eicosa-(8E,10E,14Z)-trienoyl-CoA + CoA → 3-oxo-10(S)-hydroxy-octadeca-(6E,8E,12Z)-trienoyl-CoA + acetyl-CoA  (peroxisome)
   Genes: ACAA1 and MYO5B
   Evidence: PMID 7649996
   MetaNetX MNXR103881

115. MAR01213, EC 3.1.2.2
   3-oxo-10(S)-hydroxy-octadeca-(6E,8E,12Z)-trienoyl-CoA + H2O → 3-oxo-10(S)-hydroxy-octadeca-(6E,8E,12Z)-trienoate + CoA + H+  (peroxisome)
   Genes: ACOT7 or ACOT2 or BAAT or ACOT4 or ACOT1 or ACOT6
   Evidence: PMID 11673457
   MetaNetX MNXR103882

116. MAR01245, EC 1.1.1.184
   20-COOH-10,11-dihydro-LTB4 + NADP+ → 20-COOH-LTB4 + H+ + NADPH  (mitochondria)
   Genes: DHRS4 or CBR1 or CBR3
   Evidence: PMID 9862787, 8847485
   MetaNetX MNXR103987

117. MAR01133, EC 1.2.1.3
   20-COOH-LTB4 + 2 H+ + NADH → 20-oxo-LTB4 + H2O + NAD+  (mitochondria)
   Genes: ALDH3A2 or ALDH2 or ALDH1B1 or ALDH9A1 or ALDH7A1
   Evidence: PMID 9799565, 9862787, 11368003
   MetaNetX MNXR103766 Closed in the default model.

118. MAR01247
   20-COOH-LTB4 + CoA + FAD + H2O + NAD+ → 18-COOH-LTB4 + acetyl-CoA + FADH2 + H+ + NADH  (mitochondria)

119. MAR01249, EC 6.2.1.3
   20-COOH-LTB4 + ATP + CoA ⇌ 20-CoA-20-oxo-LTB4 + AMP + PPi  (mitochondria)
   Genes: ACSL4 or ACSBG1 or ACSL3 or ACSBG2 or SLC27A2 or ACSL1 or ACSL6 or ACSL5 or MEIKIN
   Evidence: PMID 9784915
   MetaNetX MNXR103965

120. MAR01253, EC 1.3.3.6
   20-CoA-20-oxo-LTB4 + O2 → (18E)-20-oxo-20-CoA-LTB4 + H2O2  (mitochondria)
   Genes: ACOX3 or ACOX1
   Evidence: PMID 12054595
   MetaNetX MNXR103964

121. MAR01255, EC 4.2.1.17
   (18E)-20-oxo-20-CoA-LTB4 + H2O → 20-CoA-20-oxo-18r-hydroxy-LTB4  (mitochondria)
   Genes: HADHA and EHHADH and ECHS1
   Evidence: PMID 12054595
   MetaNetX MNXR103966

122. MAR01257, EC 1.1.1.35, 1.1.1.211
   20-CoA-20-oxo-18r-hydroxy-LTB4 + NAD+ → 18,20-dioxo-20-CoA-LTB4 + H+ + NADH  (mitochondria)
   Genes: HSD17B10 and HADHA and HADH
   Evidence: PMID 12054595
   MetaNetX MNXR103967

123. MAR01259, EC 2.3.1.16, 1.1.1.211
   18,20-dioxo-20-CoA-LTB4 + CoA → 18-CoA-18-oxo-dinor-LTB4 + acetyl-CoA  (mitochondria)
   Genes: HADHA and HADHB and ACAA2
   Evidence: PMID 12054595
   MetaNetX MNXR103962

124. MAR01261, EC 3.1.2.2
   18-CoA-18-oxo-dinor-LTB4 + H2O → CoA + H+ + omega-carboxy-trinor-LTB4  (mitochondria)
   Genes: ACOT7 or ACOT2 or BAAT or ACOT4 or ACOT1 or ACOT6
   Evidence: PMID 11673457
   MetaNetX MNXR103963

125. MAR01246, EC 1.1.1.184
   20-COOH-10,11-dihydro-LTB4 + NADP+ → 20-COOH-LTB4 + H+ + NADPH  (peroxisome)
   Genes: DHRS4 or CBR1 or CBR3
   Evidence: PMID 9862787, 8847485
   MetaNetX MNXR103987 Closed in the default model.

126. MAR01251, EC 6.2.1.3
   20-COOH-LTB4 + ATP + CoA ⇌ 20-CoA-20-oxo-LTB4 + AMP + PPi  (peroxisome)
   Genes: ACSL4 or ACSBG1 or ACSL3 or ACSBG2 or SLC27A2 or ACSL1 or ACSL6 or ACSL5 or MEIKIN
   Evidence: PMID 9784915
   MetaNetX MNXR103965

127. MAR01254, EC 1.3.3.6
   20-CoA-20-oxo-LTB4 + O2 → (18E)-20-oxo-20-CoA-LTB4 + H2O2  (peroxisome)
   Genes: ACOX3 or ACOX1
   Evidence: PMID 12054595
   MetaNetX MNXR103964

128. MAR01256, EC 4.2.1.17
   (18E)-20-oxo-20-CoA-LTB4 + H2O → 20-CoA-20-oxo-18r-hydroxy-LTB4  (peroxisome)
   Genes: HADHA and EHHADH and ECI1 and ECI2
   Evidence: PMID 12054595
   MetaNetX MNXR103966

129. MAR01258, EC 1.1.1.35, 1.1.1.211
   20-CoA-20-oxo-18r-hydroxy-LTB4 + NAD+ → 18,20-dioxo-20-CoA-LTB4 + H+ + NADH  (peroxisome)
   Genes: ACAA1 and EHHADH and HSD17B4
   Evidence: PMID 12054595
   MetaNetX MNXR103967

130. MAR01260, EC 2.3.1.16
   18,20-dioxo-20-CoA-LTB4 + CoA → 18-CoA-18-oxo-dinor-LTB4 + acetyl-CoA  (peroxisome)
   Genes: ACAA1 and MYO5B
   Evidence: PMID 12054595
   MetaNetX MNXR103962

131. MAR01262, EC 3.1.2.2
   18-CoA-18-oxo-dinor-LTB4 + H2O → CoA + H+ + omega-carboxy-trinor-LTB4  (peroxisome)
   Genes: ACOT7 or ACOT2 or BAAT or ACOT4 or ACOT1 or ACOT6
   Evidence: PMID 11673457
   MetaNetX MNXR103963

132. MAR01250, EC 6.2.1.3
   20-COOH-LTB4 + ATP + CoA → 20-CoA-20-oxo-LTB4 + AMP + PPi  (endoplasmic reticulum)
   Genes: ACSL4 or ACSBG1 or ACSL3 or ACSBG2 or SLC27A2 or ACSL1 or ACSL6 or ACSL5 or MEIKIN
   Evidence: PMID 9784915
   MetaNetX MNXR103965 Closed in the default model.

133. MAR01263, EC 6.2.1.3
   10,11-dihydro-LTB4-CoA + AMP + PPi → 10,11-dihydro-LTB4 + ATP + CoA  (cytosol)
   Genes: ACSL4 or ACSBG1 or ACSL3 or ACSBG2 or SLC27A2 or ACSL1 or ACSL6 or ACSL5 or MEIKIN
   Evidence: PMID 9784915
   MetaNetX MNXR103910 Closed in the default model.

134. MAR01264, EC 6.2.1.3
   10,11-dihydro-LTB4-CoA + AMP + PPi → 10,11-dihydro-LTB4 + ATP + CoA  (mitochondria)
   Genes: ACSL4 or ACSBG1 or ACSL3 or ACSBG2 or SLC27A2 or ACSL1 or ACSL6 or ACSL5 or MEIKIN
   Evidence: PMID 9784915
   MetaNetX MNXR103911 Closed in the default model.

135. MAR01265, EC 6.2.1.3
   10,11-dihydro-LTB4-CoA + AMP + PPi → 10,11-dihydro-LTB4 + ATP + CoA  (endoplasmic reticulum)
   Genes: ACSL4 or ACSBG1 or ACSL3 or ACSBG2 or SLC27A2 or ACSL1 or ACSL6 or ACSL5 or MEIKIN
   Evidence: PMID 9784915
   MetaNetX MNXR103911 Closed in the default model.

136. MAR01235, EC 1.14.13.30
   10,11-dihydro-LTB4 + H+ + NADPH + O2 → 20-OH-10,11-dihydro-LTB4 + H2O + NADP+  (endoplasmic reticulum)
   Genes: CYP4F11 or CYP4F22 or CYP4F2 or CYP4F8 or CYP4F3
   Evidence: PMID 9862787, 8244977
   MetaNetX MNXR103902 Closed in the default model.

137. MAR01237, EC 1.14.13.30
   20-OH-10,11-dihydro-LTB4 + H+ + NADPH + O2 → 10,11-dihydro-20-dihydroxy-LTB4 + H2O + NADP+  (endoplasmic reticulum)
   Genes: CYP4F11 or CYP4F22 or CYP4F2 or CYP4F8 or CYP4F3
   Evidence: PMID 9862787, 8244977
   MetaNetX MNXR103904 Closed in the default model.

138. MAR01239, EC 1.14.13.30
   10,11-dihydro-20-dihydroxy-LTB4 + H+ + NADPH + O2 → 10,11-dihydro-20-trihydroxy-LTB4 + H2O + NADP+  (endoplasmic reticulum)
   Genes: CYP4F11 or CYP4F22 or CYP4F2 or CYP4F8 or CYP4F3
   Evidence: PMID 9862787, 8244977
   MetaNetX MNXR103903 Closed in the default model.

139. MAR01266, EC 6.2.1.3
   10,11-dihydro-LTB4-CoA + AMP + PPi → 10,11-dihydro-LTB4 + ATP + CoA  (peroxisome)
   Genes: ACSL4 or ACSBG1 or ACSL3 or ACSBG2 or SLC27A2 or ACSL1 or ACSL6 or ACSL5 or MEIKIN
   Evidence: PMID 9784915
   MetaNetX MNXR103911 Closed in the default model.

140. MAR01270, EC 1.3.3.6
   10,11-dihydro-LTB4-CoA + O2 → 5(S),12(R)-dihydroxy-eicosa-2,8-trans-6,14-cis-tetraenoyl-CoA + H2O2  (mitochondria)
   Genes: ACOX3 or ACOX1
   Evidence: PMID 11368003, 9862787
   MetaNetX MNXR103909

141. MAR01272, EC 4.2.1.17
   5(S),12(R)-dihydroxy-eicosa-2,8-trans-6,14-cis-tetraenoyl-CoA + H2O → 3(S),5(S),12(R)-trihydroxy-eicosa-8-trans-6,14-cis-trienoyl-CoA  (mitochondria)
   Genes: HADHA and EHHADH and ECHS1
   Evidence: PMID 11368003, 9862787
   MetaNetX MNXR103912

142. MAR01274, EC 1.1.1.35, 1.1.1.211
   3(S),5(S),12(R)-trihydroxy-eicosa-8-trans-6,14-cis-trienoyl-CoA + NAD+ → 3-oxo-5(S),12(R)-dihydroxy-eicosa-8-trans-6,14-cis-trienoyl-CoA + H+ + NADH  (mitochondria)
   Genes: HSD17B10 and HADHA and HADH
   Evidence: PMID 11368003, 9862787
   MetaNetX MNXR103913

143. MAR01276, EC 2.3.1.16, 1.1.1.211
   3-oxo-5(S),12(R)-dihydroxy-eicosa-8-trans-6,14-cis-trienoyl-CoA + CoA → 3(S),10(R)-OH-octadeca-6-trans-4,12-cis-trienoyl-CoA + acetyl-CoA  (mitochondria)
   Genes: HADHA and HADHB and ACAA2
   Evidence: PMID 9862787, 11368003
   MetaNetX MNXR103907

144. MAR01278, EC 3.1.2.2
   3(S),10(R)-OH-octadeca-6-trans-4,12-cis-trienoyl-CoA + H2O → 3(S),10(R)-OH-octadeca-6-trans-4,12-cis-trienoate + CoA + H+  (mitochondria)
   Genes: ACOT7 or ACOT2 or BAAT or ACOT4 or ACOT1 or ACOT6
   Evidence: PMID 11673457
   MetaNetX MNXR103908

145. MAR01271, EC 1.3.3.6
   10,11-dihydro-LTB4-CoA + O2 → 5(S),12(R)-dihydroxy-eicosa-2,8-trans-6,14-cis-tetraenoyl-CoA + H2O2  (peroxisome)
   Genes: ACOX3 or ACOX1
   Evidence: PMID 11368003, 9862787
   MetaNetX MNXR103909

146. MAR01273, EC 4.2.1.17
   5(S),12(R)-dihydroxy-eicosa-2,8-trans-6,14-cis-tetraenoyl-CoA + H2O → 3(S),5(S),12(R)-trihydroxy-eicosa-8-trans-6,14-cis-trienoyl-CoA  (peroxisome)
   Genes: HADHA and EHHADH and ECI1 and ECI2
   Evidence: PMID 11368003, 9862787
   MetaNetX MNXR103912

147. MAR01275, EC 1.1.1.35, 1.1.1.211
   3(S),5(S),12(R)-trihydroxy-eicosa-8-trans-6,14-cis-trienoyl-CoA + NAD+ → 3-oxo-5(S),12(R)-dihydroxy-eicosa-8-trans-6,14-cis-trienoyl-CoA + H+ + NADH  (peroxisome)
   Genes: ACAA1 and EHHADH and HSD17B4
   Evidence: PMID 11368003, 9862787
   MetaNetX MNXR103913

148. MAR01277, EC 2.3.1.16
   3-oxo-5(S),12(R)-dihydroxy-eicosa-8-trans-6,14-cis-trienoyl-CoA + CoA → 3(S),10(R)-OH-octadeca-6-trans-4,12-cis-trienoyl-CoA + acetyl-CoA  (peroxisome)
   Genes: ACAA1 and MYO5B
   Evidence: PMID 9862787, 11368003
   MetaNetX MNXR103907

149. MAR01279, EC 3.1.2.2
   3(S),10(R)-OH-octadeca-6-trans-4,12-cis-trienoyl-CoA + H2O → 3(S),10(R)-OH-octadeca-6-trans-4,12-cis-trienoate + CoA + H+  (peroxisome)
   Genes: ACOT7 or ACOT2 or BAAT or ACOT4 or ACOT1 or ACOT6
   Evidence: PMID 11673457
   MetaNetX MNXR103908

150. MAR01280, EC 1.1.1.184
   10,11-dihydro-12-epi-LTB4 + NADP+ → 10,11-dihydro-12-oxo-LTB4 + H+ + NADPH  (cytosol)
   Genes: DHRS4 or CBR1 or CBR3 Closed in the default model.

151. MAR01281, EC 1.1.1.184
   10,11-dihydro-12-epi-LTB4 + NADP+ → 10,11-dihydro-12-oxo-LTB4 + H+ + NADPH  (mitochondria)
   Genes: DHRS4 or CBR1 or CBR3 Closed in the default model.

152. MAR01285
   10,11-dihydro-12-epi-LTB4 → 10,11-dihydro-LTB4  (cytosol)
   Evidence: PMID 9862787, 8244977
   MetaNetX MNXR103899 Closed in the default model.

153. MAR01287, EC 1.14.13.34
   H+ + leukotriene E4 + NADPH + O2 → 20-hydroxy-LTE4 + H2O + NADP+  (peroxisome)
   Evidence: PMID 12054595
   KEGG R04256; MetaNetX MNXR103956, MNXR108763

154. MAR01288, EC 1.1.1.1
   20-hydroxy-LTE4 + NAD+ → 20-oxo-LTE4 + H+ + NADH  (peroxisome)
   Genes: ADHFE1 or ADH6 or ADH1A or ADH7 or ADH1B or ADH5 or ADH4 or ADH1C
   Evidence: PMID 12054595
   MetaNetX MNXR103957

155. MAR01289, EC 1.2.1.3
   20-oxo-LTE4 + H2O + NAD+ → 20-COOH-LTE4 + 2 H+ + NADH  (peroxisome)
   Genes: ALDH3A2 or ALDH2 or ALDH1B1 or ALDH9A1 or ALDH7A1
   Evidence: PMID 12054595
   MetaNetX MNXR103958

156. MAR01290, EC 6.2.1.3
   20-COOH-LTE4-CoA + AMP + PPi ⇌ 20-COOH-LTE4 + ATP + CoA  (peroxisome)
   Genes: ACSL4 or ACSBG1 or ACSL3 or ACSBG2 or SLC27A2 or ACSL1 or ACSL6 or ACSL5 or MEIKIN
   Evidence: PMID 9784915
   MetaNetX MNXR103979

157. MAR01291, EC 1.3.3.6
   20-COOH-LTE4-CoA + O2 → (18E)-20-oxo-20-CoA-LTE4 + H2O2  (peroxisome)
   Genes: ACOX3 or ACOX1
   Evidence: PMID 12054595
   MetaNetX MNXR103978

158. MAR01292, EC 4.2.1.17
   (18E)-20-oxo-20-CoA-LTE4 + H2O → 18(R)-hydroxy-20-oxo-20-CoA-LTE4  (peroxisome)
   Genes: HADHA and EHHADH and ECI1 and ECI2
   Evidence: PMID 12054595
   MetaNetX MNXR103980

159. MAR01293, EC 1.1.1.35, 1.1.1.211
   18(R)-hydroxy-20-oxo-20-CoA-LTE4 + NAD+ → 20-COOH-18-oxo-LTE4-CoA + H+ + NADH  (peroxisome)
   Genes: ACAA1 and EHHADH and HSD17B4
   Evidence: PMID 12054595, 12054595
   MetaNetX MNXR103974

160. MAR01294, EC 2.3.1.16
   20-COOH-18-oxo-LTE4-CoA + CoA → acetyl-CoA + omega-COOH-dinor-LTE4-CoA  (peroxisome)
   Genes: ACAA1 and MYO5B
   Evidence: PMID 12054595
   MetaNetX MNXR103977

161. MAR01295, EC 3.1.2.2
   18-COOH-LTE4 + CoA + H+ ⇌ H2O + omega-COOH-dinor-LTE4-CoA  (peroxisome)
   Genes: ACOT7 or ACOT2 or BAAT or ACOT4 or ACOT1 or ACOT6
   Evidence: PMID 11673457
   MetaNetX MNXR103976

162. MAR01296, EC 1.3.3.6
   O2 + omega-COOH-dinor-LTE4-CoA → 18-COOH-(16E)-dinor-LTE5-CoA + H2O2  (peroxisome)
   Genes: ACAA1 or ACOX3 or ACOX1 or ACOX2
   Evidence: PMID 12054595
   MetaNetX MNXR103981

163. MAR01297, EC 1.3.1.34
   18-COOH-(15E)-dinor-LTE4-CoA + NADP+ ⇌ 18-COOH-(16E)-dinor-LTE5-CoA + H+ + NADPH  (peroxisome)
   Genes: DECR1 or DECR2
   Evidence: PMID 12054595
   MetaNetX MNXR103982

164. MAR01298, EC 5.3.3.8
   16e-18-oxo-18-CoA-dinor-LTE4 ⇌ 18-COOH-(15E)-dinor-LTE4-CoA  (peroxisome)
   Genes: HADHA and EHHADH and ECI1 and ECI2
   Evidence: PMID 12054595

165. MAR01299, EC 4.2.1.17
   16e-18-oxo-18-CoA-dinor-LTE4 + H2O → 16(S)-hydroxy-18-oxo-18-CoA-LTE4  (peroxisome)
   Genes: HADHA and EHHADH and ECI1 and ECI2
   Evidence: PMID 12054595
   MetaNetX MNXR103983

166. MAR01300, EC 1.1.1.35, 1.1.1.211
   16(S)-hydroxy-18-oxo-18-CoA-LTE4 + NAD+ → 16,18-oxo-18-CoA-dinor-LTE4 + H+ + NADH  (peroxisome)
   Genes: ACAA1 and EHHADH and HSD17B4
   Evidence: PMID 12054595, 12054595
   MetaNetX MNXR103975

167. MAR01301, EC 2.3.1.16
   16e-18-oxo-18-CoA-dinor-LTE4 + CoA + H2O → acetyl-CoA + 5 H+ + omega-COOH-tetranor-LTE3-CoA  (peroxisome)
   Genes: ACAA1 and MYO5B

168. MAR01303, EC 1.3.3.6
   3 H+ + O2 + omega-COOH-tetranor-LTE3-CoA → (13E)-tetranor-16-oxo-16-CoA-LTE4 + H2O2  (peroxisome)
   Genes: ACOX3 or ACOX1

169. MAR01304, EC 3.1.2.2
   (13E)-tetranor-16-oxo-16-CoA-LTE4 + H2O → (13E)-tetranor-16-carboxy-LTE4 + CoA + H+  (peroxisome)
   Genes: ACOT7 or ACOT2 or BAAT or ACOT4 or ACOT1 or ACOT6
   Evidence: PMID 11673457
   MetaNetX MNXR103984

Subsystem: Leukotriene metabolism